Arabidopsis (sysbiolux/ISB705MetabolicNetworkModeling): Brassinosteroid biosynthesis
Organism: Arabidopsis thaliana
16 reactions and 6 genes.
The model file names no subsystems; reactions are grouped by the subsystem or pathway that their identifiers have in BiGG, VMH, KEGG or MetaCyc, so a group may be only a fragment of its pathway.

1. DET2 (DE-ETIOLATED 2)
   Campest-4-en-3-one + NADPH → 5alpha-Campestan-3-one + NADP+
   Genes: DET2 [AT2G38050]

2. DWF4 (DWARF 4)
   5alpha-Campestan-3-one + NADPH + Oxygen_x → 22alpha-Hydroxy-5alpha-campestan-3-one + H2O_x + NADP+
   Genes: DWF4 [AT3G50660]

3. DWF4 (DWARF 4)
   6-Oxocampestanol + NADPH + Oxygen_x → Cathasterone + H2O_x + NADP+
   Genes: DWF4 [AT3G50660]

4. CPD (CABBAGE 3); oxygen binding
   Cathasterone + Oxygen_x + Reduced acceptor → Acceptor + H2O_x + Teasterone
   Genes: CPD [AT5G05690]

5. CYP90D1 (CYTOCHROME P450, FAMILY 90, SUBFAMILY D, POLYPEPTIDE 1); oxidoreductase, acting on paired donors, with incorporation or reduction of molecular oxygen, NADH or NADPH as one donor, and incorporation of one atom of oxygen / oxygen binding
   Teasterone ⇌ 3-Dehydroteasterone
   Genes: CYP90D1 [AT3G13730]

6. DWF4 (DWARF 4)
   Campesterol + NADPH + Oxygen_x → 22alpha-Hydroxy-campesterol + H2O_x + NADP+
   Genes: DWF4 [AT3G50660]

7. BR6OX2/CYP85A2 (BRASSINOSTEROID-6-OXIDASE 2); monooxygenase/ oxygen binding
   6-Deoxocastasterone + Oxygen_x → 6alpha-Hydroxy-castasterone + H2O_x
   Genes: BR6OX2 [AT3G30180] or BR6OX1 [AT5G38970]

8. BR6OX2/CYP85A2 (BRASSINOSTEROID-6-OXIDASE 2); monooxygenase/ oxygen binding
   6alpha-Hydroxy-castasterone → Castasterone
   Genes: BR6OX2 [AT3G30180] or BR6OX1 [AT5G38970]

9. DWF4 (DWARF 4)
   Campest-4-en-3-one + NADPH + Oxygen_x → 22alpha-Hydroxy-campest-4-en-3-one + H2O_x + NADP+
   Genes: DWF4 [AT3G50660]

10. DET2 (DE-ETIOLATED 2)
   22alpha-Hydroxy-campest-4-en-3-one + NADPH → 22alpha-Hydroxy-5alpha-campestan-3-one + NADP+
   Genes: DET2 [AT2G38050]

11. DWF4 (DWARF 4)
   Campestanol + NADPH + Oxygen_x → 6-Deoxocathasterone + H2O_x + NADP+
   Genes: DWF4 [AT3G50660]

12. CPD (CABBAGE 3); oxygen binding
   6-Deoxocathasterone + Oxygen_x → 6-Deoxoteasterone + H2O_x
   Genes: CPD [AT5G05690]

13. CYP90D1 (CYTOCHROME P450, FAMILY 90, SUBFAMILY D, POLYPEPTIDE 1); oxidoreductase, acting on paired donors, with incorporation or reduction of molecular oxygen, NADH or NADPH as one donor, and incorporation of one atom of oxygen / oxygen binding
   6-Deoxoteasterone ⇌ 3-Dehydro-6-deoxoteasterone
   Genes: CYP90D1 [AT3G13730]

14. BR6OX2/CYP85A2 (BRASSINOSTEROID-6-OXIDASE 2); monooxygenase/ oxygen binding
   3-Dehydro-6-deoxoteasterone + Oxygen_x → 3-Dehydroteasterone + H2O_x
   Genes: BR6OX2 [AT3G30180] or BR6OX1 [AT5G38970]

15. BR6OX2/CYP85A2 (BRASSINOSTEROID-6-OXIDASE 2); monooxygenase/ oxygen binding
   6-Deoxoteasterone + Oxygen_x → H2O_x + Teasterone
   Genes: BR6OX2 [AT3G30180] or BR6OX1 [AT5G38970]

16. BR6OX2/CYP85A2 (BRASSINOSTEROID-6-OXIDASE 2); monooxygenase/ oxygen binding
   6-Deoxotyphasterol + Oxygen_x → H2O_x + Typhasterol
   Genes: BR6OX2 [AT3G30180] or BR6OX1 [AT5G38970]